A KEGG organism pathway
Organism: Picosynechococcus sp. PCC 7002 (Prokaryotes > Bacteria > Cyanobacteriota > Picosynechococcus)
The steps and any description are KEGG's general ones. This genome's genes are matched to them by orthology.

Reaction sequence 1:
(1) CO2 + D-Ribulose 1,5-bisphosphate => 3-Phospho-D-glycerate. D-Ribulose 1,5-bisphosphate + CO2 + H2O <=> 2 3-Phospho-D-glycerate (R00024, EC 4.1.1.39). Catalysed by ribulose-bisphosphate carboxylase large chain: rbcL (SYNPCC7002_A1798); ribulose-bisphosphate carboxylase small chain: rbcS (SYNPCC7002_A1796).
(2) 3-Phospho-D-glycerate <=> 3-Phospho-D-glyceroyl phosphate. ATP + 3-Phospho-D-glycerate <=> ADP + 3-Phospho-D-glyceroyl phosphate (R01512, EC 2.7.2.3). Catalysed by phosphoglycerate kinase: pgk (SYNPCC7002_A1585).
(3) 3-Phospho-D-glyceroyl phosphate <=> D-Glyceraldehyde 3-phosphate. D-Glyceraldehyde 3-phosphate + Orthophosphate + NAD+ <=> 3-Phospho-D-glyceroyl phosphate + NADH + H+ (R01061, EC 1.2.1.12, 1.2.1.59). Catalysed by glyceraldehyde 3-phosphate dehydrogenase (phosphorylating): gap (SYNPCC7002_A2697); glyceraldehyde-3-phosphate dehydrogenase (NAD(P)+) (phosphorylating): gap (SYNPCC7002_A0106). Alternatively: D-Glyceraldehyde 3-phosphate + Orthophosphate + NADP+ <=> 3-Phospho-D-glyceroyl phosphate + NADPH + H+ (R01063, EC 1.2.1.59). Catalysed by glyceraldehyde-3-phosphate dehydrogenase (NAD(P)+) (phosphorylating): gap.
(4) D-Glyceraldehyde 3-phosphate <=> Glycerone phosphate (R01015, EC 5.3.1.1). Catalysed by triosephosphate isomerase (TIM): tpiA (SYNPCC7002_A0595).
(5) D-Glyceraldehyde 3-phosphate + Glycerone phosphate <=> D-Fructose 1,6-bisphosphate. D-Fructose 1,6-bisphosphate <=> Glycerone phosphate + D-Glyceraldehyde 3-phosphate (R01068, EC 4.1.2.13). Catalysed by fructose-bisphosphate aldolase, class II: fba (SYNPCC7002_A1352); fructose-bisphosphate aldolase, class I: fbaB (SYNPCC7002_A0010).
(6) D-Fructose 1,6-bisphosphate => D-Fructose 6-phosphate. D-Fructose 1,6-bisphosphate + H2O <=> D-Fructose 6-phosphate + Orthophosphate (R00762, EC 3.1.3.11). Catalysed by fructose-1,6-bisphosphatase I: fbp (SYNPCC7002_A0329); fructose-1,6-bisphosphatase II / sedoheptulose-1,7-bisphosphatase: SYNPCC7002_A1301.
(7) D-Fructose 6-phosphate + D-Glyceraldehyde 3-phosphate <=> D-Erythrose 4-phosphate + D-Xylulose 5-phosphate (R01067, EC 2.2.1.1). Catalysed by transketolase: tkt (SYNPCC7002_A1022).
(8) D-Erythrose 4-phosphate + Glycerone phosphate => Sedoheptulose 1,7-bisphosphate. Sedoheptulose 1,7-bisphosphate <=> Glycerone phosphate + D-Erythrose 4-phosphate (R01829, EC 4.1.2.13). Catalysed by fructose-bisphosphate aldolase, class II: fba; fructose-bisphosphate aldolase, class I: fbaB.
(9) From the product of step 7: D-Erythrose 4-phosphate + D-Fructose 6-phosphate <=> Sedoheptulose 7-phosphate + D-Glyceraldehyde 3-phosphate. Sedoheptulose 7-phosphate + D-Glyceraldehyde 3-phosphate <=> D-Erythrose 4-phosphate + D-Fructose 6-phosphate (R08575, EC 2.2.1.2). Catalysed by transaldolase: tal (SYNPCC7002_A1460), talC (SYNPCC7002_A2558).
(10) From the product of step 8: Sedoheptulose 1,7-bisphosphate => Sedoheptulose 7-phosphate. Sedoheptulose 1,7-bisphosphate + H2O <=> Sedoheptulose 7-phosphate + Orthophosphate (R01845, EC 3.1.3.11, 3.1.3.37). Catalysed by fructose-1,6-bisphosphatase II / sedoheptulose-1,7-bisphosphatase: SYNPCC7002_A1301.
(11) Sedoheptulose 7-phosphate + D-Glyceraldehyde 3-phosphate <=> D-Ribose 5-phosphate + D-Xylulose 5-phosphate (R01641, EC 2.2.1.1). Catalysed by transketolase: tkt.
(12) D-Ribose 5-phosphate <=> D-Ribulose 5-phosphate (R01056, EC 5.3.1.6). Catalysed by ribose 5-phosphate isomerase A: rpiA (SYNPCC7002_A1269).
(13) From the product of step 11: D-Xylulose 5-phosphate <=> D-Ribulose 5-phosphate. D-Ribulose 5-phosphate <=> D-Xylulose 5-phosphate (R01529, EC 5.1.3.1). Catalysed by ribulose-phosphate 3-epimerase: rpe (SYNPCC7002_A0324).
(14) D-Ribulose 5-phosphate => D-Ribulose 1,5-bisphosphate. ATP + D-Ribulose 5-phosphate <=> ADP + D-Ribulose 1,5-bisphosphate (R01523, EC 2.7.1.19). Catalysed by phosphoribulokinase: prk (SYNPCC7002_A2665), prk (SYNPCC7002_A2857).

Reaction sequence 2:
(1) beta-D-Glucose 6-phosphate => D-Glucono-1,5-lactone 6-phosphate. beta-D-Glucose 6-phosphate + NADP+ <=> D-Glucono-1,5-lactone 6-phosphate + NADPH + H+ (R02736, EC 1.1.1.363, 1.1.1.49). Catalysed by glucose-6-phosphate 1-dehydrogenase: zwf (SYNPCC7002_A1459). Alternatively: beta-D-Glucose 6-phosphate + NAD+ <=> D-Glucono-1,5-lactone 6-phosphate + NADH + H+ (R10907, EC 1.1.1.363). Catalysed by glucose-6-phosphate 1-dehydrogenase: zwf.
(2) D-Glucono-1,5-lactone 6-phosphate => 6-Phospho-D-gluconate. D-Glucono-1,5-lactone 6-phosphate + H2O <=> 6-Phospho-D-gluconate (R02035, EC 3.1.1.31). Catalysed by 6-phosphogluconolactonase: pgl (SYNPCC7002_A0928).
(3) 6-Phospho-D-gluconate => D-Ribulose 5-phosphate. 6-Phospho-D-gluconate + NADP+ <=> D-Ribulose 5-phosphate + CO2 + NADPH + H+ (R01528, EC 1.1.1.44). Catalysed by 6-phosphogluconate dehydrogenase: gnd (SYNPCC7002_A0221). Alternatively: 6-Phospho-D-gluconate + NAD+ <=> D-Ribulose 5-phosphate + CO2 + NADH + H+ (R10221, EC 1.1.1.343). Catalysed by 6-phosphogluconate dehydrogenase: gnd.
(4) D-Ribulose 5-phosphate <=> D-Xylulose 5-phosphate. Reaction R01529 (rpe), as in step 13 of reaction sequence 1.
(5) From the product of step 3: D-Ribulose 5-phosphate <=> D-Ribose 5-phosphate. Reaction R01056 (rpiA), as in step 12 of reaction sequence 1.
(6) D-Ribose 5-phosphate + D-Xylulose 5-phosphate <=> Sedoheptulose 7-phosphate + D-Glyceraldehyde 3-phosphate. Reaction R01641 (tkt), as in step 11 of reaction sequence 1.
(7) Sedoheptulose 7-phosphate + D-Glyceraldehyde 3-phosphate <=> D-Erythrose 4-phosphate + D-Fructose 6-phosphate. Reaction R08575 (tal, talC), as in step 9 of reaction sequence 1.
(8) D-Erythrose 4-phosphate + D-Xylulose 5-phosphate <=> D-Fructose 6-phosphate + D-Glyceraldehyde 3-phosphate. Reaction R01067 (tkt), as in step 7 of reaction sequence 1.
(9) D-Fructose 6-phosphate <=> alpha-D-Glucose 6-phosphate. alpha-D-Glucose 6-phosphate <=> D-Fructose 6-phosphate (R13199, EC 5.3.1.9). Catalysed by glucose-6-phosphate isomerase: pgi (SYNPCC7002_A0964).
(10) alpha-D-Glucose 6-phosphate <=> beta-D-Glucose 6-phosphate (R02739, EC 5.3.1.9). Catalysed by glucose-6-phosphate isomerase: pgi.

Reaction sequence 3:
(1) alpha-D-Glucose => alpha-D-Glucose 6-phosphate. ATP + alpha-D-Glucose <=> ADP + alpha-D-Glucose 6-phosphate (R01786, EC 2.7.1.2). Catalysed by glucokinase: glk (SYNPCC7002_A2438).
(2) alpha-D-Glucose 6-phosphate <=> D-Fructose 6-phosphate. Reaction R13199 (pgi), as in step 9 of reaction sequence 2.
(3) D-Fructose 6-phosphate => D-Fructose 1,6-bisphosphate. ATP + D-Fructose 6-phosphate <=> ADP + D-Fructose 1,6-bisphosphate (R00756, EC 2.7.1.11). Catalysed by ATP-dependent phosphofructokinase / diphosphate-dependent phosphofructokinase: pfkA (SYNPCC7002_A0162).
(4) D-Fructose 1,6-bisphosphate <=> Glycerone phosphate + D-Glyceraldehyde 3-phosphate. Reaction R01068 (fba, fbaB), as in step 5 of reaction sequence 1.
(5) Glycerone phosphate <=> D-Glyceraldehyde 3-phosphate. Reaction R01015 (tpiA), as in step 4 of reaction sequence 1.
(6) D-Glyceraldehyde 3-phosphate <=> 3-Phospho-D-glyceroyl phosphate. Reaction R01061 (gap), as in step 3 of reaction sequence 1. Alternatively: Reaction R01063 (gap), as in step 3 of reaction sequence 1.
(7) 3-Phospho-D-glyceroyl phosphate <=> 3-Phospho-D-glycerate. Reaction R01512 (pgk), as in step 2 of reaction sequence 1.
(8) 3-Phospho-D-glycerate <=> 2-Phospho-D-glycerate. 2-Phospho-D-glycerate <=> 3-Phospho-D-glycerate (R01518, EC 5.4.2.12). Catalysed by 2,3-bisphosphoglycerate-independent phosphoglycerate mutase: gpm (SYNPCC7002_A2233).
(9) 2-Phospho-D-glycerate <=> Phosphoenolpyruvate. 2-Phospho-D-glycerate <=> Phosphoenolpyruvate + H2O (R00658, EC 4.2.1.11). Catalysed by enolase 1/2/3: eno (SYNPCC7002_A0073).
(10) Phosphoenolpyruvate => Pyruvate. ATP + Pyruvate <=> ADP + Phosphoenolpyruvate (R00200, EC 2.7.1.40). Catalysed by pyruvate kinase: pyk (SYNPCC7002_A1658).

Reaction sequence 4:
(1) Glycine + Lipoylprotein <=> [Protein]-S8-aminomethyldihydrolipoyllysine + CO2 (R03425, EC 1.4.4.2). Catalysed by glycine cleavage system P protein (glycine dehydrogenase): gcvP (SYNPCC7002_A1549).
(2) [Protein]-S8-aminomethyldihydrolipoyllysine + Tetrahydrofolate <=> Dihydrolipoylprotein + 5,10-Methylenetetrahydrofolate + Ammonia (R04125, EC 2.1.2.10). Catalysed by glycine cleavage system T protein (aminomethyltransferase): gcvT (SYNPCC7002_A1703).
(3) Dihydrolipoylprotein => Lipoylprotein. Dihydrolipoylprotein + NAD+ <=> Lipoylprotein + NADH + H+ (R03815, EC 1.8.1.4). Catalysed by dihydrolipoyl dehydrogenase: ipdA (SYNPCC7002_A1126).
(4) From the substrate of step 2: Glycine + Tetrahydrofolate => Ammonia + 5,10-Methylenetetrahydrofolate. Glycine + Tetrahydrofolate + NAD+ <=> 5,10-Methylenetetrahydrofolate + Ammonia + CO2 + NADH + H+ (R01221, EC 1.4.1.27). Catalysed by glycine cleavage system P protein (glycine dehydrogenase): gcvP; dihydrolipoyl dehydrogenase: ipdA; glycine cleavage system T protein (aminomethyltransferase): gcvT; glycine cleavage system H protein: gcvH (SYNPCC7002_A0351).

Reaction sequence 5:
(1) Oxaloacetate + Acetyl-CoA <=> Citrate. Citrate + CoA <=> Acetyl-CoA + H2O + Oxaloacetate (R00351, EC 2.3.3.1, 2.3.3.5). Catalysed by citrate synthase: SYNPCC7002_A2623.
(2) Citrate => Isocitrate. Citrate <=> cis-Aconitate + H2O (R01325, EC 4.2.1.3). Catalysed by aconitate hydratase 2 / 2-methylisocitrate dehydratase: acnB (SYNPCC7002_A1683). Then: Isocitrate <=> cis-Aconitate + H2O (R01900, EC 4.2.1.3). Catalysed by aconitate hydratase 2 / 2-methylisocitrate dehydratase: acnB. Alternatively: Citrate <=> Isocitrate (R01324, EC 4.2.1.3). Catalysed by aconitate hydratase 2 / 2-methylisocitrate dehydratase: acnB.
(3) Isocitrate => 2-Oxoglutarate. Isocitrate + NADP+ <=> Oxalosuccinate + NADPH + H+ (R01899, EC 1.1.1.42). Catalysed by isocitrate dehydrogenase: icd (SYNPCC7002_A0838). Then: Oxalosuccinate <=> 2-Oxoglutarate + CO2 (R00268, EC 1.1.1.42). Catalysed by isocitrate dehydrogenase: icd. Alternatively: Isocitrate + NADP+ <=> 2-Oxoglutarate + CO2 + NADPH + H+ (R00267, EC 1.1.1.42). Catalysed by isocitrate dehydrogenase: icd.

Reaction sequence 6:
(1) Pyruvate + Thiamin diphosphate => 2-(alpha-Hydroxyethyl)thiamine diphosphate. Pyruvate + Thiamin diphosphate <=> 2-(alpha-Hydroxyethyl)thiamine diphosphate + CO2 (R00014, EC 1.2.4.1). Catalysed by pyruvate dehydrogenase E1 component subunit alpha: SYNPCC7002_A0353; pyruvate dehydrogenase E1 component subunit beta: pdhB (SYNPCC7002_A0655).
(2) 2-(alpha-Hydroxyethyl)thiamine diphosphate + Enzyme N6-(lipoyl)lysine <=> [Dihydrolipoyllysine-residue acetyltransferase] S-acetyldihydrolipoyllysine + Thiamin diphosphate (R03270, EC 1.2.4.1). Catalysed by pyruvate dehydrogenase E1 component subunit alpha: SYNPCC7002_A0353; pyruvate dehydrogenase E1 component subunit beta: pdhB.
(3) [Dihydrolipoyllysine-residue acetyltransferase] S-acetyldihydrolipoyllysine => Acetyl-CoA + Enzyme N6-(dihydrolipoyl)lysine. Acetyl-CoA + Enzyme N6-(dihydrolipoyl)lysine <=> CoA + [Dihydrolipoyllysine-residue acetyltransferase] S-acetyldihydrolipoyllysine (R02569, EC 2.3.1.12). Catalysed by pyruvate dehydrogenase E2 component (dihydrolipoyllysine-residue acetyltransferase): dihydrolipoamide S-acetyltransferase (SYNPCC7002_A0110).
  Alternative to steps 1-3: Pyruvate => Acetyl-CoA. Pyruvate + CoA + NAD+ <=> Acetyl-CoA + CO2 + NADH + H+ (R00209, EC 1.2.1.104). Catalysed by pyruvate dehydrogenase E1 component subunit alpha: SYNPCC7002_A0353; pyruvate dehydrogenase E1 component subunit beta: pdhB; dihydrolipoyl dehydrogenase: ipdA; pyruvate dehydrogenase E2 component (dihydrolipoyllysine-residue acetyltransferase): dihydrolipoamide S-acetyltransferase. Alternatively: 2 Reduced ferredoxin + Acetyl-CoA + CO2 + 2 H+ <=> 2 Oxidized ferredoxin + Pyruvate + CoA (R01196, EC 1.2.7.1). Catalysed by pyruvate-ferredoxin/flavodoxin oxidoreductase: nifJ (SYNPCC7002_A1443). Alternatively: Pyruvate + CoA + Oxidized flavodoxin <=> Acetyl-CoA + CO2 + Reduced flavodoxin (R10866, EC 1.2.8.1). Catalysed by pyruvate-ferredoxin/flavodoxin oxidoreductase: nifJ.
(4) Enzyme N6-(dihydrolipoyl)lysine => Enzyme N6-(lipoyl)lysine. Enzyme N6-(dihydrolipoyl)lysine + NAD+ <=> Enzyme N6-(lipoyl)lysine + NADH + H+ (R07618, EC 1.8.1.4). Catalysed by dihydrolipoyl dehydrogenase: ipdA.

Reaction sequence 7:
(1) L-Serine => O-Acetyl-L-serine. L-Serine + Acetyl-CoA <=> O-Acetyl-L-serine + CoA (R00586, EC 2.3.1.30). Catalysed by serine O-acetyltransferase: cysE (SYNPCC7002_A1646).
(2) O-Acetyl-L-serine + Hydrogen sulfide => L-Cysteine. O-Acetyl-L-serine + Hydrogen sulfide <=> L-Cysteine + Acetate (R00897, EC 2.5.1.47). Catalysed by cysteine synthase: cysK (SYNPCC7002_A0247), cysM (SYNPCC7002_A0976).

Reaction sequence 8:
(1) Phosphoenolpyruvate + CO2 => Oxaloacetate. Orthophosphate + Oxaloacetate <=> H2O + Phosphoenolpyruvate + CO2 (R00345, EC 4.1.1.31). Catalysed by phosphoenolpyruvate carboxylase: ppc (SYNPCC7002_A1414).
(2) Oxaloacetate <=> (S)-Malate. (S)-Malate + NAD+ <=> Oxaloacetate + NADH + H+ (R00342, EC 1.1.1.37). Catalysed by malate dehydrogenase: mdh (SYNPCC7002_A2093).

Reaction sequence 9 (genes listed for only part of it):
(1) Acetyl-CoA <=> Pyruvate. Reaction R01196 (nifJ), as in the alternative to steps 1-3 of reaction sequence 6. Alternatively: Reaction R10866 (nifJ), as in the alternative to steps 1-3 of reaction sequence 6.
(2) Pyruvate => Phosphoenolpyruvate. ATP + Pyruvate + H2O <=> AMP + Phosphoenolpyruvate + Orthophosphate (R00199, EC 2.7.9.2). Catalysed by pyruvate, water dikinase: ppsA (SYNPCC7002_A0250), SYNPCC7002_A0291.
(3) Phosphoenolpyruvate => Oxaloacetate. Reaction R00345 (ppc), as in step 1 of reaction sequence 8.
(4) Oxaloacetate <=> (S)-Malate. Reaction R00342 (mdh), as in step 2 of reaction sequence 8.
(5) (S)-Malate <=> Fumarate. Reaction R01082. No gene is listed for this step.
(6) Fumarate <=> Succinate. Quinone + Succinate <=> Hydroquinone + Fumarate (R02164, EC 1.3.5.1). Catalysed by succinate dehydrogenase flavoprotein subunit: frdA (SYNPCC7002_A2569); succinate dehydrogenase iron-sulfur subunit: sdhB (SYNPCC7002_A1094); succinate dehydrogenase cytochrome b subunit: hdrB (SYNPCC7002_A0835).
(7) Succinate <=> Succinyl-CoA. ATP + Succinate + CoA <=> ADP + Orthophosphate + Succinyl-CoA (R00405, EC 6.2.1.5). Catalysed by succinyl-CoA synthetase alpha subunit: sucD (SYNPCC7002_A0890); succinyl-CoA synthetase beta subunit: sucC (SYNPCC7002_A0891).
(8) Succinyl-CoA <=> 2-Oxoglutarate. Reaction R01197. No gene is listed for this step.
(9) 2-Oxoglutarate <=> Isocitrate. Reaction R00267 (icd), as in step 3 of reaction sequence 5.
(10) Isocitrate => cis-Aconitate. Reaction R01900 (acnB), as in step 2 of reaction sequence 5.
(11) cis-Aconitate => Citrate. Reaction R01325 (acnB), as in step 2 of reaction sequence 5.
(12) Citrate => (3S)-Citryl-CoA. Reaction R01322. No gene is listed for this step.
(13) (3S)-Citryl-CoA => Oxaloacetate + Acetyl-CoA. Reaction R00354. No gene is listed for this step.

Reaction sequence 10 (genes listed for only part of it):
(1) D-Ribulose 1,5-bisphosphate => 2-Phosphoglycolate + 3-Phospho-D-glycerate. D-Ribulose 1,5-bisphosphate + Oxygen <=> 3-Phospho-D-glycerate + 2-Phosphoglycolate (R03140, EC 4.1.1.39). Catalysed by ribulose-bisphosphate carboxylase large chain: rbcL; ribulose-bisphosphate carboxylase small chain: rbcS.
(2) 2-Phosphoglycolate => Glycolate. Reaction R01334. No gene is listed for this step.
(3) Glycolate + Oxygen => Glyoxylate + Hydrogen peroxide. Reaction R00475. No gene is listed for this step.
(4) Hydrogen peroxide => Oxygen. Reaction R00009. No gene is listed for this step.
(5) From the product of step 3: Glyoxylate + L-Glutamate => 2-Oxoglutarate + Glycine. Glycine + 2-Oxoglutarate <=> Glyoxylate + L-Glutamate (R00372, EC 2.6.1.44). Catalysed by alanine-glyoxylate transaminase / serine-glyoxylate transaminase / serine-pyruvate transaminase: SYNPCC7002_A0177.
  Alternative to step 5: Glyoxylate => Glycine. L-Alanine + Glyoxylate <=> Pyruvate + Glycine (R00369, EC 2.6.1.44). Catalysed by alanine-glyoxylate transaminase / serine-glyoxylate transaminase / serine-pyruvate transaminase: SYNPCC7002_A0177.
(6) Glycine => L-Serine. 5,10-Methylenetetrahydrofolate + Glycine + H2O <=> Tetrahydrofolate + L-Serine (R00945, EC 2.1.2.1). Catalysed by glycine hydroxymethyltransferase: glyA (SYNPCC7002_A2430).
(7) L-Serine + Glyoxylate <=> Hydroxypyruvate + Glycine (R00588, EC 2.6.1.45). Catalysed by alanine-glyoxylate transaminase / serine-glyoxylate transaminase / serine-pyruvate transaminase: SYNPCC7002_A0177.
(8) Hydroxypyruvate => D-Glycerate. Reaction R01388 or R01392. No gene is listed for this step.
(9) D-Glycerate => 3-Phospho-D-glycerate. ATP + D-Glycerate <=> ADP + 3-Phospho-D-glycerate (R01514, EC 2.7.1.31). Catalysed by D-glycerate 3-kinase: SYNPCC7002_A0028.
(10) From the product of step 7: Glycine => Ammonia. Reaction R01221 (gcvP, ipdA, gcvT, gcvH), as in step 4 of reaction sequence 4.

Further reactions:
  Acetyl-CoA => Malonyl-CoA. ATP + Acetyl-CoA + HCO3- <=> ADP + Orthophosphate + Malonyl-CoA (R00742, EC 6.4.1.2). Catalysed by acetyl-CoA carboxylase, biotin carboxylase subunit: accC (SYNPCC7002_A2127); acetyl-CoA carboxylase carboxyl transferase subunit alpha: accA (SYNPCC7002_A2443); acetyl-CoA carboxylase carboxyl transferase subunit beta: accD (SYNPCC7002_A0058); acetyl-CoA carboxylase biotin carboxyl carrier protein: accB (SYNPCC7002_A0052).
  (S)-Malate <=> Pyruvate. (S)-Malate + NAD+ <=> Pyruvate + CO2 + NADH + H+ (R00214, EC 1.1.1.38). Catalysed by malate dehydrogenase (oxaloacetate-decarboxylating): SYNPCC7002_A0448.
  Acetate => Acetyl-CoA. ATP + Acetate + CoA <=> AMP + Diphosphate + Acetyl-CoA (R00235, EC 6.2.1.1). Catalysed by acetyl-CoA synthetase: acsA (SYNPCC7002_A1838).
  10-Formyltetrahydrofolate => 5,10-Methenyltetrahydrofolate. 5,10-Methenyltetrahydrofolate + H2O <=> 10-Formyltetrahydrofolate + H+ (R01655, EC 3.5.4.9). Catalysed by methylenetetrahydrofolate dehydrogenase (NADP+) / methenyltetrahydrofolate cyclohydrolase: folD (SYNPCC7002_A0889).
  5,10-Methenyltetrahydrofolate => 5,10-Methylenetetrahydrofolate. 5,10-Methylenetetrahydrofolate + NADP+ <=> 5,10-Methenyltetrahydrofolate + NADPH (R01220, EC 1.5.1.5). Catalysed by methylenetetrahydrofolate dehydrogenase (NADP+) / methenyltetrahydrofolate cyclohydrolase: folD.
  5,10-Methylenetetrahydrofolate => 5-Methyltetrahydrofolate. 5-Methyltetrahydrofolate + NAD+ <=> 5,10-Methylenetetrahydrofolate + NADH + H+ (R07168, EC 1.5.1.54). Catalysed by methylenetetrahydrofolate reductase (NADH): metF (SYNPCC7002_A0038).
  2-Dehydro-3-deoxy-6-phospho-D-gluconate <=> D-Glyceraldehyde 3-phosphate + Pyruvate (R05605, EC 4.1.2.14). Catalysed by 2-dehydro-3-deoxyphosphogluconate aldolase / (4S)-4-hydroxy-2-oxoglutarate aldolase: eda (SYNPCC7002_A0130).
  3-Phospho-D-glycerate => 3-Phosphonooxypyruvate. 3-Phospho-D-glycerate + NAD+ <=> 3-Phosphonooxypyruvate + NADH + H+ (R01513, EC 1.1.1.95). Catalysed by D-3-phosphoglycerate dehydrogenase / 2-oxoglutarate reductase: serA (SYNPCC7002_A1246).
  D-Ribose 5-phosphate <=> 5-Phospho-alpha-D-ribose 1-diphosphate. ATP + D-Ribose 5-phosphate <=> AMP + 5-Phospho-alpha-D-ribose 1-diphosphate (R01049, EC 2.7.6.1). Catalysed by ribose-phosphate pyrophosphokinase: prs (SYNPCC7002_A2726).
  (Z)-But-2-ene-1,2,3-tricarboxylate <=> (2S,3R)-3-Hydroxybutane-1,2,3-tricarboxylate. (2S,3R)-3-Hydroxybutane-1,2,3-tricarboxylate <=> (Z)-But-2-ene-1,2,3-tricarboxylate + H2O (R04425, EC 4.2.1.99). Catalysed by aconitate hydratase 2 / 2-methylisocitrate dehydratase: acnB.
  2-Oxoglutarate => Succinyl-CoA. 2-Oxoglutarate + CoA + NAD+ <=> Succinyl-CoA + CO2 + NADH + H+ (R08549, EC 1.2.1.105). Catalysed by dihydrolipoyl dehydrogenase: ipdA.
  alpha-D-Glucose 6-phosphate <=> beta-D-Fructose 6-phosphate (R02740, EC 5.3.1.9). Catalysed by glucose-6-phosphate isomerase: pgi.
  L-Serine => Ammonia + Pyruvate. L-Serine <=> Pyruvate + Ammonia (R00220, EC 4.3.1.19). Catalysed by threonine dehydratase: ilvA (SYNPCC7002_A1616).
  Formaldehyde => Formate. S-Formylglutathione + H2O <=> Formate + Glutathione (R00527, EC 3.1.2.12). Catalysed by S-formylglutathione hydrolase: SYNPCC7002_A0869.
  Formaldehyde => Formate. S-(Hydroxymethyl)glutathione + NAD+ <=> S-Formylglutathione + NADH + H+ (R06983, EC 1.1.1.284). Catalysed by S-(hydroxymethyl)glutathione dehydrogenase / alcohol dehydrogenase: SYNPCC7002_A0868.

Name of this pathway: Carbon metabolism - Picosynechococcus sp. PCC 7002
KEGG pathway syp01200
Class: Pathway map

Carbon metabolism is the most basic aspect of life. This map presents an overall view of central carbon metabolism, where the number of carbons is shown for each compound denoted by a circle, excluding a cofactor (CoA, CoM, THF, or THMPT) that is replaced by an asterisk. The map contains carbon utilization pathways of glycolysis (map00010), pentose phosphate pathway (map00030), and citrate cycle (map00020), and six known carbon fixation pathways (map00710 and map00720) as well as some pathways of methane metabolism (map00680). The six carbon fixation pathways are: (1) reductive pentose phosphate cycle (Calvin cycle) in plants and cyanobacteria that perform oxygenic photosynthesis, (2) reductive citrate cycle in photosynthetic green sulfur bacteria and some chemolithoautotrophs, (3) 3-hydroxypropionate bi-cycle in photosynthetic green nonsulfur bacteria, two variants of 4-hydroxybutyrate pathways in Crenarchaeota called (4) hydroxypropionate-hydroxybutyrate cycle and (5) dicarboxylate-hydroxybutyrate cycle, and (6) reductive acetyl-CoA pathway in methanogenic bacteria.

Modules complete in this genome:
  Cysteine biosynthesis, serine => cysteine (M00021)
  Citrate cycle, first carbon oxidation, oxaloacetate => 2-oxoglutarate (M00010)
  Glycolysis, core module involving three-carbon compounds (M00002)
  Pentose phosphate pathway (Pentose phosphate cycle) (M00004)
  PRPP biosynthesis, ribose-5P => PRPP (M00005)
  Pentose phosphate pathway, oxidative phase, glucose-6P => ribulose-5P (M00006)
  Glycolysis (Embden-Meyerhof pathway), glucose => pyruvate (M00001)
  Pentose phosphate pathway, non-oxidative phase, fructose-6P => ribose-5P (M00007)
  Glycine cleavage system (M00621)
  CAM (Crassulacean acid metabolism), dark (M00168)
  Pyruvate oxidation, pyruvate => acetyl-CoA (M00307)
  Reductive pentose phosphate cycle (Calvin cycle) (M00165)
